# Cardiolipin Biosynthesis CL(18:2(9Z,11Z)/16:1(9Z)/16:1(9Z)/20:4(5Z,8Z,11Z,14Z)) (SMP0656241)

Organism: Rattus norvegicus
Category: Metabolite Pathway / Metabolic
Propagated by homology from SMP0216457

## Summary
Cardiolipin (CL) is an important component of the inner mitochondrial membrane where it constitutes about 20% of the total lipid composition. It is essential for the optimal function of numerous enzymes that are involved in mitochondrial energy metabolism (Wikipedia). Cardiolipin biosynthesis occurs mainly in the mitochondria, but there also exists an alternative synthesis route for CDP-diacylglycerol that takes place in the endoplasmic reticulum. This second route may supplement this pathway. All membrane-localized enzymes are coloured dark green in the image. First, dihydroxyacetone phosphate (or glycerone phosphate) from glycolysis is used by the cytosolic enzyme glycerol-3-phosphate dehydrogenase [NAD(+)] to synthesize sn-glycerol 3-phosphate. Second, the mitochondrial outer membrane enzyme glycerol-3-phosphate acyltransferase esterifies an acyl-group to the sn-1 position of sn-glycerol 3-phosphate to form 1-acyl-sn-glycerol 3-phosphate (lysophosphatidic acid or LPA). Third, the enzyme 1-acyl-sn-glycerol-3-phosphate acyltransferase converts LPA into phosphatidic acid (PA or 1,2-diacyl-sn-glycerol 3-phosphate) by esterifying an acyl-group to the sn-2 position of the glycerol backbone. PA is then transferred to the inner mitochondrial membrane to continue cardiolipin synthesis. Fourth, magnesium-dependent phosphatidate cytidylyltransferase catalyzes the conversion of PA into CDP-diacylglycerol. Fifth, CDP-diacylglycerol--glycerol-3-phosphate 3-phosphatidyltransferase synthesizes phosphatidylglycerophosphate (PGP). Sixth, phosphatidylglycerophosphatase and protein-tyrosine phosphatase dephosphorylates PGP to form phosphatidylglycerol (PG). Last, cardiolipin synthase catalyzes the synthesis of cardiolipin by transferring a phosphatidyl group from a second CDP-diacylglycerol to PG. It requires a divalent metal cation cofactor.

## References
PMID 15057822, PMID 22673903, PMID 15489334, PMID 15632090